One subsystem of 1637509.0 (lanl/friendlyNets), a genome-scale metabolic model of Acinetobacter sp. N54.MGS-139: 10 reactions and 7 genes.
The model file names no subsystems; reactions are grouped by the subsystem or pathway that their identifiers have in BiGG, VMH, KEGG or MetaCyc, so a group may be only a fragment of its pathway.

1. D-ribulose 5-phosphate formate-lyase (L-3,4-dihydroxybutan-2-one 4-phosphate-forming), EC 4.1.99.12
   D-Ribulose5-phosphate => Formate + 3-4-dihydroxy-2-butanone4-phosphate + H+  (cytosol)
   Genes: WP_017481316.1 or WP_002119278.1

2. 5-amino-6-(D-ribitylamino)uracil butanedionetransferase, EC 2.5.1.78
   4--1-D-Ribitylamino-5-aminouracil + 3-4-dihydroxy-2-butanone4-phosphate => 6-7-Dimethyl-8--1-D-ribityllumazine + 2 H2O + Phosphate + H+  (cytosol)
   Genes: WP_002119264.1

3. 6,7-Dimethyl-8-(1-D-ribityl)lumazine:6,7-dimethyl-8-(1-D-ribityl)lumazine 2,3-butanediyltransferase, EC 2.5.1.9
   H+ + 2 6-7-Dimethyl-8--1-D-ribityllumazine => Riboflavin + 4--1-D-Ribitylamino-5-aminouracil  (cytosol)
   Genes: WP_002121149.1

4. ATP:riboflavin 5'-phosphotransferase, EC 2.7.1.26
   Riboflavin + ATP => ADP + FMN + H+  (cytosol)
   Genes: WP_017482370.1

5. ATP:FMN adenylyltransferase, EC 2.7.7.2
   ATP + FMN => PPi + FAD  (cytosol)
   Genes: WP_017482370.1

6. GTP 7,8-8,9-dihydrolase (diphosphate-forming), EC 3.5.4.25
   3 H2O + GTP => 2,5-Diamino-6-(5'-phosphoribosylamino)-4-pyrimidineone + PPi + Formate + 3 H+  (cytosol)
   Genes: WP_002116908.1 or WP_002119278.1

7. 2,5-Diamino-6-hydroxy-4-(5-phosphoribosylamino)-pyrimidine 2-aminohydrolase, EC 3.5.4.26
   H2O + H+ + 2,5-Diamino-6-(5'-phosphoribosylamino)-4-pyrimidineone => 5-Amino-6--5-phosphoribosylaminouracil + NH3  (cytosol)
   Genes: WP_057089979.1

8. 5-amino-6-(5-phosphoribitylamino)uracil:NADP+ 1'-oxidoreductase, EC 1.1.1.193
   5-Amino-6--5-phosphoribitylaminouracil + NADP <=> NADPH + H+ + 5-Amino-6--5-phosphoribosylaminouracil  (cytosol)
   Genes: WP_057089979.1

9. 2,5-diamino-6-(5-phospho-D-ribitylamino)pyrimidin-4(3H)-one:NAD+ 1'-oxidoreductase, EC 1.1.1.302
   NADH + H+ + 2,5-Diamino-6-(5'-phosphoribosylamino)-4-pyrimidineone => NAD + 2,5-diamino-6-ribitylamino-4(3H)-pyrimidinone 5'-phosphate  (cytosol)

10. 2,5-diamino-6-ribitylamino-4(3H)-pyrimidinone 5'-phosphate deaminase, EC 3.5.4.-
   2,5-diamino-6-ribitylamino-4(3H)-pyrimidinone 5'-phosphate + H2O + H+ => NH3 + 5-Amino-6--5-phosphoribitylaminouracil  (cytosol)
   Genes: WP_057089979.1

Subsystem: Riboflavin metabolism